One subsystem of KBase model GCF_000184685.1, a genome-scale metabolic model of Intrasporangium calvum DSM 43043: 16 reactions and 11 genes.
The model file names no subsystems; reactions are grouped by the subsystem or pathway that their identifiers have in BiGG, VMH, KEGG or MetaCyc, so a group may be only a fragment of its pathway.

- 2-Oxoglutarate + L-Tyrosine ⇌ L-Glutamate + p-hydroxyphenylpyruvate in the cytosol. L-Tyrosine:2-oxoglutarate aminotransferase (EC 2.6.1.1, 2.6.1.5, 2.6.1.57), encoded by (INTCA_RS08905 and INTCA_RS06785 and INTCA_RS14340) or (INTCA_RS01250 and INTCA_RS07795).
- O2 + p-hydroxyphenylpyruvate ⇌ CO2 + Homogentisate in the cytosol. 4-Hydroxyphenylpyruvate:oxygen oxidoreductase (hydroxylating,decarboxylating) (EC 1.13.11.27), encoded by INTCA_RS06610.
- Chorismate ⇌ Isochorismate in the cytosol. Chorismate hydroxymutase (EC 5.4.4.2, 5.4.99.6), encoded by INTCA_RS03450 or INTCA_RS03450.
- 2-Oxoglutarate + H+ + Isochorismate → CO2 + 2-Succinyl-5-enolpyruvyl-6-hydroxy-3-cyclohexene-1-carboxylate in the cytosol. 2-succinyl-5-enolpyruvyl-6-hydroxy-3-cyclohexene-1-carboxylate synthase (EC 2.2.1.9), encoded by INTCA_RS03445.
- 2-Succinyl-5-enolpyruvyl-6-hydroxy-3-cyclohexene-1-carboxylate → Pyruvate + SHCHC in the cytosol. 2-succinyl-6-hydroxy-2,4-cyclohexadiene-1-carboxylate synthase (EC 4.2.99.20), no gene assigned.
- SHCHC → H2O + Succinylbenzoate in the cytosol. (1R,6R)-6-hydroxy-2-succinylcyclohexa-2,4-diene-1-carboxylate hydrolyase (2-succinylbenzoate-forming) (EC 4.2.1.113), encoded by INTCA_RS03435.
- ATP + CoA + Succinylbenzoate → PPi + AMP + H+ + Succinylbenzoyl-CoA in the cytosol. O-Succinylbenzoate:CoA ligase (AMP-forming) (EC 6.2.1.26), encoded by INTCA_RS03385.
- Succinylbenzoyl-CoA → CoA + 1-4-Dihydroxy-2-naphthoate in the cytosol. O-Succinylbenzoyl-CoA 1,4-dihydroxy-2-naphthoate-lyase (EC 4.1.3.36), encoded by INTCA_RS03415.
- H+ + Succinylbenzoyl-CoA → H2O + 1,4-Dihydroxy-2-naphthoyl-CoA in the cytosol. 4-(2-carboxyphenyl)-4-oxobutanoyl-CoA dehydratase (cyclizing) (EC 4.1.3.36), encoded by INTCA_RS03415.
- S-Adenosyl-L-methionine + 2-Octaprenyl-6-hydroxyphenol → S-Adenosyl-homocysteine + H+ + 2-Octaprenyl-6-methoxyphenol in the cytosol. S-adenosyl-L-methionine:3-(all-trans-octaprenyl)benzene-1,2-diol 2-O-methyltransferase (EC 2.1.1.222), no gene assigned.
- S-Adenosyl-L-methionine + 2-Octaprenyl-6-methoxy-1,4-benzoquinone → S-Adenosyl-homocysteine + H+ + 2-Octaprenyl-3-methyl-6-methoxy-1,4-benzoquinone in the cytosol. rxn03397_c0 (EC 2.1.1.201), no gene assigned.
- NADPH + O2 + H+ + 2-Octaprenyl-3-methyl-6-methoxy-1,4-benzoquinone → H2O + NADP + 2-Octaprenyl-3-methyl-5-hydroxy-6-methoxy-1,4-benzoquinone in the cytosol. 2-Octaprenyl-3-methyl-6-methoxy-1,4-benzoquinone ,NADPH2:oxygen oxidoreductase (EC 1.14.13.-), no gene assigned.
- S-Adenosyl-L-methionine + 2-Octaprenyl-3-methyl-5-hydroxy-6-methoxy-1,4-benzoquinone → S-Adenosyl-homocysteine + H+ + Ubiquinone-8 in the cytosol. 3-demethylubiquinone-9 3-o-methyltransferase (EC 2.1.1.64), no gene assigned.
- Chorismate → Pyruvate + 4-Hydroxybenzoate in the cytosol. chorismate pyruvate-lyase (4-hydroxybenzoate-forming) (EC 4.1.3.40), no gene assigned.
- 4-Hydroxybenzoate + Farnesylfarnesylgeraniol → PPi + H+ + 3-Octaprenyl-4-hydroxybenzoate in the cytosol. all-trans-octaprenyl-diphosphate:4-hydroxybenzoate 3-octaprenyltransferase (EC 2.5.1.-, 2.5.1.39), no gene assigned.
- H+ + 3-Octaprenyl-4-hydroxybenzoate → CO2 + 2-Octaprenylphenol in the cytosol. 3-octaprenyl-4-hydroxybenzoate carboxy-lyase (EC 4.1.1.-), no gene assigned.

Genes: INTCA_RS03415, INTCA_RS08905, INTCA_RS06785, INTCA_RS14340, INTCA_RS01250, INTCA_RS07795, INTCA_RS06610, INTCA_RS03445, INTCA_RS03385, INTCA_RS03450, INTCA_RS03435

Subsystem: Ubiquinone and other terpenoid-quinone biosynthesis